Pathway: Citrate cycle (TCA cycle) - Exiguobacterium sp. N4-1P
KEGG pathway exi00020
Organism: Exiguobacterium sp. N4-1P (Prokaryotes > Bacteria > Bacilli > Exiguobacterium)
Genes are placed on KEGG's reference pathway by orthology. The organism may not use every step.
Only part of this genome's gene assignments is listed here.
Class: Metabolism > Carbohydrate metabolism

Citrate cycle, second carbon oxidation, 2-oxoglutarate => oxaloacetate (module M00011, complete in this genome)
Step 1: 2-Oxoglutarate + Enzyme N6-(lipoyl)lysine => [Dihydrolipoyllysine-residue succinyltransferase] S-succinyldihydrolipoyllysine. Reaction R00621 then R03316 or R01700.
Step 2: [Dihydrolipoyllysine-residue succinyltransferase] S-succinyldihydrolipoyllysine <=> Succinyl-CoA + Enzyme N6-(dihydrolipoyl)lysine. Reaction R02570.
Step 3: Enzyme N6-(dihydrolipoyl)lysine <=> Enzyme N6-(lipoyl)lysine. Reaction R07618.
  Alternative to steps 1-2: 2-Oxoglutarate <=> Succinyl-CoA. 2 Reduced ferredoxin + Succinyl-CoA + CO2 + 2 H+ <=> 2 Oxidized ferredoxin + 2-Oxoglutarate + CoA (R01197, EC 1.2.7.11, 1.2.7.3). Catalysed by 2-oxoglutarate/2-oxoacid ferredoxin oxidoreductase subunit beta: A0126_05200.
Step 4: Succinyl-CoA <=> Succinate. Reaction R00405 or R00432 or R00727 or R10343.
Step 5: Succinate <=> Fumarate. Quinone + Succinate <=> Hydroquinone + Fumarate (R02164, EC 1.3.5.1). Catalysed by succinate dehydrogenase flavoprotein subunit: A0126_10610; succinate dehydrogenase iron-sulfur subunit: A0126_10605.
Step 6: Fumarate <=> (S)-Malate. (S)-Malate <=> Fumarate + H2O (R01082, EC 4.2.1.2). Catalysed by fumarate hydratase, class II: fumC (A0126_08575).
Step 7: (S)-Malate => Oxaloacetate. (S)-Malate + NAD+ <=> Oxaloacetate + NADH + H+ (R00342, EC 1.1.1.37). Catalysed by malate dehydrogenase: mdh (A0126_10860). Alternatively: (S)-Malate + Quinone <=> Oxaloacetate + Hydroquinone (R00361, EC 1.1.5.4). Catalysed by malate dehydrogenase (quinone): mqo (A0126_14695).

Citrate cycle, first carbon oxidation, oxaloacetate => 2-oxoglutarate (module M00010, complete in this genome)
Step 1: Oxaloacetate + Acetyl-CoA <=> Citrate. Reaction R00351.
Step 2: Citrate <=> Isocitrate. Citrate <=> cis-Aconitate + H2O (R01325, EC 4.2.1.3). Catalysed by aconitate hydratase A / 2-methylisocitrate dehydratase: acnA (A0126_05705). Then: Isocitrate <=> cis-Aconitate + H2O (R01900, EC 4.2.1.3). Catalysed by aconitate hydratase A / 2-methylisocitrate dehydratase: acnA. Alternatively: Citrate <=> Isocitrate (R01324, EC 4.2.1.3). Catalysed by aconitate hydratase A / 2-methylisocitrate dehydratase: acnA.
Step 3: Isocitrate => 2-Oxoglutarate. Isocitrate + NADP+ <=> Oxalosuccinate + NADPH + H+ (R01899, EC 1.1.1.42). Catalysed by isocitrate dehydrogenase: A0126_10865. Then: Oxalosuccinate <=> 2-Oxoglutarate + CO2 (R00268, EC 1.1.1.42). Catalysed by isocitrate dehydrogenase: A0126_10865. Alternatively: Isocitrate + NADP+ <=> 2-Oxoglutarate + CO2 + NADPH + H+ (R00267, EC 1.1.1.42). Catalysed by isocitrate dehydrogenase: A0126_10865.

Further reactions
  Pyruvate <=> Acetyl-CoA. 2 Reduced ferredoxin + Acetyl-CoA + CO2 + 2 H+ <=> 2 Oxidized ferredoxin + Pyruvate + CoA (R01196, EC 1.2.7.11). Catalysed by 2-oxoglutarate/2-oxoacid ferredoxin oxidoreductase subunit beta: A0126_05200.
  Pyruvate + Thiamin diphosphate => 2-(alpha-Hydroxyethyl)thiamine diphosphate. Pyruvate + Thiamin diphosphate <=> 2-(alpha-Hydroxyethyl)thiamine diphosphate + CO2 (R00014, EC 1.2.4.1). Catalysed by pyruvate dehydrogenase E1 component subunit alpha: pdhA (A0126_09910).
  2-(alpha-Hydroxyethyl)thiamine diphosphate + Enzyme N6-(lipoyl)lysine <=> [Dihydrolipoyllysine-residue acetyltransferase] S-acetyldihydrolipoyllysine + Thiamin diphosphate (R03270, EC 1.2.4.1). Catalysed by pyruvate dehydrogenase E1 component subunit alpha: pdhA.
  Oxaloacetate => Phosphoenolpyruvate. ATP + Oxaloacetate <=> ADP + Phosphoenolpyruvate + CO2 (R00341, EC 4.1.1.49). Catalysed by phosphoenolpyruvate carboxykinase (ATP): pckA (A0126_11240).

Modules complete in this genome
  Citrate cycle, first carbon oxidation, oxaloacetate => 2-oxoglutarate (M00010)
  Citrate cycle, second carbon oxidation, 2-oxoglutarate => oxaloacetate (M00011)
  Gluconeogenesis, oxaloacetate => fructose-6P (M00003)
